One subsystem of L_paracasei (behzadk/ParaGEM), a genome-scale metabolic model of an organism or community that the file does not name: 3 reactions.
The model file names no subsystems; reactions are grouped by the subsystem or pathway that their identifiers have in BiGG, VMH, KEGG or MetaCyc, so a group may be only a fragment of its pathway.

1. FAO11
   ATP + 8 CoA + 6 FAD + 7 H2O + Hexadecenoate (n-C16:1) + 7 NAD+ => 8 Acetyl-CoA + AMP + 6 FADH2 + 7 H+ + 7 NADH + Diphosphate  (cytosol)

2. Fatty acid synthase  n C140, EC 2.3.1.85
   Dodecanoate (n-C12:0) + 3 H+ + Malonyl-CoA + 2 NADPH => CO2 + CoA + H2O + 2 NADP+ + Tetradecanoate (n-C14:0)  (cytosol)

3. PLCD
   H2O + Phosphatidyl 1D myo inositol => 1,2-Diacyl-sn-glycerol (dihexadecanoyl, n-C16:0) + H+ + 1D-myo-Inositol 1-phosphate  (cytosol)

Subsystem: Fatty Acid Metabolism